# Starch and sucrose metabolism - Peribacillus sp. S4
KEGG pathway pers00500
Organism: Peribacillus sp. S4 (Prokaryotes > Bacteria > Bacilli > Peribacillus)
Derived from the reference map by orthology, which does not show that the pathway is active here.
Only part of this genome's gene assignments is listed here.
Class: Metabolism > Carbohydrate metabolism

Glycogen biosynthesis, glucose-1P => glycogen/starch (module M00854, complete in this genome):
1. D-Glucose 1-phosphate => UDP-glucose. UTP + D-Glucose 1-phosphate <=> Diphosphate + UDP-glucose (R00289, EC 2.7.7.9). Catalysed by UTP--glucose-1-phosphate uridylyltransferase: galU (ACJ9PY_04590), galU (ACJ9PY_13070), galU (ACJ9PY_18280), galU (ACJ9PY_18355), galU (ACJ9PY_23270).
2. UDP-glucose => Amylose. Reaction R00292.
3. From the substrate of step 1: D-Glucose 1-phosphate => ADP-glucose. ATP + D-Glucose 1-phosphate <=> Diphosphate + ADP-glucose (R00948, EC 2.7.7.27). Catalysed by glucose-1-phosphate adenylyltransferase: glgD (ACJ9PY_13205), ACJ9PY_13210.
4. ADP-glucose => Amylose. ADP-glucose + Amylose <=> ADP + Amylose (R02421, EC 2.4.1.21). Catalysed by starch synthase: glgA (ACJ9PY_13200).
5. Amylose <=> Starch (R02110, EC 2.4.1.18). Catalysed by 1,4-alpha-glucan branching enzyme: glgB (ACJ9PY_13215).

Further reactions:
D-Glucose 6-phosphate <=> D-Fructose 6-phosphate (R00771, EC 5.3.1.9). Catalysed by glucose-6-phosphate isomerase: ACJ9PY_24455.
alpha,alpha-Trehalose => alpha,alpha'-Trehalose 6-phosphate. alpha,alpha-Trehalose + Protein N(pi)-phospho-L-histidine <=> alpha,alpha'-Trehalose 6-phosphate + Protein histidine (R02780, EC 2.7.1.201). Catalysed by trehalose PTS system EIIBC or EIIBCA component: treP (ACJ9PY_09700).
Cellobiose => 6-Phospho-beta-D-glucosyl-(1,4)-D-glucose. Protein N(pi)-phospho-L-histidine + Cellobiose <=> Protein histidine + 6-Phospho-beta-D-glucosyl-(1,4)-D-glucose (R11172, EC 2.7.1.205). Catalysed by cellobiose PTS system EIIB component: ACJ9PY_15820.
D-Fructose => D-Fructose 6-phosphate. ATP + D-Fructose <=> ADP + D-Fructose 6-phosphate (R00760, EC 2.7.1.4). Catalysed by fructokinase: ACJ9PY_01935.
Sucrose => Levan + D-Glucose. D-Glucose + Levan <=> Sucrose + Levan (R05140, EC 2.4.1.10). Catalysed by levansucrase: ACJ9PY_14310.

Modules complete in this genome:
Glycogen biosynthesis, glucose-1P => glycogen/starch (M00854)
